Glycerophospholipid metabolism in Lactiplantibacillus plantarum
Subsystem of Lactobacillus plantarum strain RI-510 (Tjmoutinho/Lactobacillus), a genome-scale metabolic model of Lactiplantibacillus plantarum. It holds 10 reactions and 10 genes.
The model file names no subsystems; reactions are grouped by the subsystem or pathway that their identifiers have in BiGG, VMH, KEGG or MetaCyc, so a group may be only a fragment of its pathway.

- H2O + Glycerophosphocholine → H+ + Glycerol-3-phosphate + Choline in the cytosol. sn-Glycero-3-phosphocholine glycerophosphohydrolase (EC 3.1.4.2, 3.1.4.46), encoded by 1590_._373_._peg_._1021 or 1590_._373_._peg_._19 or 1590_._373_._peg_._3105.
- O2 + Glycerol-3-phosphate → H2O2 + Glycerone-phosphate in the cytosol. sn-Glycerol-3-phosphate:oxygen 2-oxidoreductase (EC 1.1.3.21), encoded by 1590_._373_._peg_._1265.
- NADP + Glycerol-3-phosphate ⇌ NADPH + H+ + Glycerone-phosphate in the cytosol. sn-Glycerol-3-phosphate:NADP+ 2-oxidoreductase (EC 1.1.1.94), encoded by 1590_._373_._peg_._3057 or 1590_._373_._peg_._3057.
- NAD + Glycerol-3-phosphate ⇌ NADH + H+ + Glycerone-phosphate in the cytosol. sn-Glycerol-3-phosphate:NAD+ 2-oxidoreductase (EC 1.1.1.8, 1.1.1.94), encoded by 1590_._373_._peg_._3057 or 1590_._373_._peg_._3057.
- Glycerone-phosphate + Acyl-CoA ⇌ CoA + Acylglycerone phosphate in the cytosol. Acyl-CoA:glycerone-phosphate O-acyltransferase (EC 2.3.1.42), encoded by 1590_._373_._peg_._165.
- H2O + Glycerophosphoethanolamine ⇌ H+ + Glycerol-3-phosphate + Aminoethanol in the cytosol. sn-Glycero-3-phosphoethanolamine glycerophosphohydrolase (EC 3.1.4.2, 3.1.4.46), encoded by 1590_._373_._peg_._1021 or 1590_._373_._peg_._19 or 1590_._373_._peg_._3105.
- CTP + Glycerol-3-phosphate ⇌ PPi + CDPglycerol in the cytosol. CTP:sn-glycerol-3-phosphate cytidylyltransferase (EC 2.7.7.39), encoded by 1590_._373_._peg_._2672.
- Aminoethanol ⇌ NH3 + Acetaldehyde in the cytosol. ethanolamine ammonia-lyase (acetaldehyde-forming) (EC 4.3.1.7), encoded by 1590_._373_._peg_._2228.
- ATP + Choline ⇌ ADP + H+ + Phosphocholine in the cytosol. ATP:choline phosphotransferase (EC 2.7.1.32), encoded by 1590_._373_._peg_._1418.
- CTP + Phosphoethanolamine ⇌ PPi + CDPethanolamine in the cytosol. CTP:ethanolamine-phosphate cytidylyltransferase (EC 2.7.7.14), encoded by 1590_._373_._peg_._1353.